Pathway: Biosynthesis of amino acids - Paenibacillus taichungensis
KEGG pathway ptac01230
Organism: Paenibacillus taichungensis (Prokaryotes > Bacteria > Bacilli > Paenibacillus)
Projected from a reference pathway through KEGG orthologs, so not all of it need apply to this organism.
Only part of this genome's gene assignments is listed here.
Class: Pathway map

Valine/isoleucine biosynthesis, pyruvate => valine / 2-oxobutanoate => isoleucine (module M00019, complete in this genome)
1) Pyruvate => (S)-2-Acetolactate. (S)-2-Acetolactate + CO2 <=> 2 Pyruvate (R00226, EC 2.2.1.6). Catalysed by acetolactate synthase I/III small subunit: ilvN (ACJYJG_09085).
2) (S)-2-Acetolactate <=> 3-Hydroxy-3-methyl-2-oxobutanoic acid (R05071, EC 1.1.1.86). Catalysed by ketol-acid reductoisomerase: ilvC (ACJYJG_09090).
3) 3-Hydroxy-3-methyl-2-oxobutanoic acid => (R)-2,3-Dihydroxy-3-methylbutanoate. (R)-2,3-Dihydroxy-3-methylbutanoate + NADP+ <=> 3-Hydroxy-3-methyl-2-oxobutanoic acid + NADPH + H+ (R04440, EC 1.1.1.86). Catalysed by ketol-acid reductoisomerase: ilvC.
* Alternative to steps 2-3: (S)-2-Acetolactate => (R)-2,3-Dihydroxy-3-methylbutanoate. (R)-2,3-Dihydroxy-3-methylbutanoate + NADP+ <=> (S)-2-Acetolactate + NADPH + H+ (R04439, EC 1.1.1.86). Catalysed by ketol-acid reductoisomerase: ilvC.
4) (R)-2,3-Dihydroxy-3-methylbutanoate => 3-Methyl-2-oxobutanoic acid. (R)-2,3-Dihydroxy-3-methylbutanoate <=> 3-Methyl-2-oxobutanoic acid + H2O (R04441, EC 4.2.1.9). Catalysed by dihydroxy-acid dehydratase: ilvD (ACJYJG_24680).
5) 3-Methyl-2-oxobutanoic acid <=> L-Valine. L-Valine + 2-Oxoglutarate <=> 3-Methyl-2-oxobutanoic acid + L-Glutamate (R01214, EC 2.6.1.42). Catalysed by branched-chain amino acid aminotransferase: ilvE (ACJYJG_25020).
6) New starting compound: 2-Oxobutanoate => (S)-2-Aceto-2-hydroxybutanoate. Pyruvate + 2-Oxobutanoate <=> (S)-2-Aceto-2-hydroxybutanoate + CO2 (R08648, EC 2.2.1.6). Catalysed by acetolactate synthase I/III small subunit: ilvN.
7) (S)-2-Aceto-2-hydroxybutanoate <=> (R)-3-Hydroxy-3-methyl-2-oxopentanoate (R05069, EC 1.1.1.86). Catalysed by ketol-acid reductoisomerase: ilvC.
8) (R)-3-Hydroxy-3-methyl-2-oxopentanoate => (R)-2,3-Dihydroxy-3-methylpentanoate. (R)-2,3-Dihydroxy-3-methylpentanoate + NADP+ <=> (R)-3-Hydroxy-3-methyl-2-oxopentanoate + NADPH + H+ (R05068, EC 1.1.1.86). Catalysed by ketol-acid reductoisomerase: ilvC.
9) (R)-2,3-Dihydroxy-3-methylpentanoate => (S)-3-Methyl-2-oxopentanoic acid. (R)-2,3-Dihydroxy-3-methylpentanoate <=> (S)-3-Methyl-2-oxopentanoic acid + H2O (R05070, EC 4.2.1.9). Catalysed by dihydroxy-acid dehydratase: ilvD.
10) (S)-3-Methyl-2-oxopentanoic acid <=> L-Isoleucine. L-Isoleucine + 2-Oxoglutarate <=> (S)-3-Methyl-2-oxopentanoic acid + L-Glutamate (R02199, EC 2.6.1.42). Catalysed by branched-chain amino acid aminotransferase: ilvE.

Histidine biosynthesis, PRPP => histidine (module M00026, complete in this genome)
1) 5-Phospho-alpha-D-ribose 1-diphosphate => 1-(5-Phospho-D-ribosyl)-ATP. 1-(5-Phospho-D-ribosyl)-ATP + Diphosphate <=> ATP + 5-Phospho-alpha-D-ribose 1-diphosphate (R01071, EC 2.4.2.17). Catalysed by ATP phosphoribosyltransferase: hisG (ACJYJG_00775).
2) 1-(5-Phospho-D-ribosyl)-ATP => Phosphoribosyl-AMP. 1-(5-Phospho-D-ribosyl)-ATP + H2O <=> Phosphoribosyl-AMP + Diphosphate (R04035, EC 3.6.1.31). Catalysed by phosphoribosyl-AMP cyclohydrolase / phosphoribosyl-ATP pyrophosphohydrolase: hisIE (ACJYJG_00805).
3) Phosphoribosyl-AMP => 5-(5-Phospho-D-ribosylaminoformimino)-1-(5-phosphoribosyl)-imidazole-4-carboxamide. Phosphoribosyl-AMP + H2O <=> 5-(5-Phospho-D-ribosylaminoformimino)-1-(5-phosphoribosyl)-imidazole-4-carboxamide (R04037, EC 3.5.4.19). Catalysed by phosphoribosyl-AMP cyclohydrolase / phosphoribosyl-ATP pyrophosphohydrolase: hisIE.
4) 5-(5-Phospho-D-ribosylaminoformimino)-1-(5-phosphoribosyl)-imidazole-4-carboxamide => N-(5'-Phospho-D-1'-ribulosylformimino)-5-amino-1-(5''-phospho-D-ribosyl)-4-imidazolecarboxamide. Reaction R04640.
5) N-(5'-Phospho-D-1'-ribulosylformimino)-5-amino-1-(5''-phospho-D-ribosyl)-4-imidazolecarboxamide => D-erythro-1-(Imidazol-4-yl)glycerol 3-phosphate. N-(5'-Phospho-D-1'-ribulosylformimino)-5-amino-1-(5''-phospho-D-ribosyl)-4-imidazolecarboxamide + L-Glutamine <=> D-erythro-1-(Imidazol-4-yl)glycerol 3-phosphate + 1-(5'-Phosphoribosyl)-5-amino-4-imidazolecarboxamide + L-Glutamate (R04558, EC 4.3.2.10). Catalysed by imidazole glycerol-phosphate synthase subunit HisF: hisF (ACJYJG_00800); imidazole glycerol-phosphate synthase subunit HisH: hisH (ACJYJG_00790).
6) D-erythro-1-(Imidazol-4-yl)glycerol 3-phosphate => 3-(Imidazol-4-yl)-2-oxopropyl phosphate. Reaction R03457.
7) 3-(Imidazol-4-yl)-2-oxopropyl phosphate => L-Histidinol phosphate. L-Histidinol phosphate + 2-Oxoglutarate <=> 3-(Imidazol-4-yl)-2-oxopropyl phosphate + L-Glutamate (R03243, EC 2.6.1.9). Catalysed by histidinol-phosphate aminotransferase: hisC (ACJYJG_04895), hisC (ACJYJG_20370).
8) L-Histidinol phosphate => L-Histidinol. L-Histidinol phosphate + H2O <=> L-Histidinol + Orthophosphate (R03013, EC 3.1.3.15). Catalysed by histidinol-phosphatase (PHP family): hisJ (ACJYJG_00810).
9) L-Histidinol => L-Histidinal. L-Histidinol + NAD+ <=> L-Histidinal + NADH + H+ (R03012, EC 1.1.1.23). Catalysed by histidinol dehydrogenase: hisD (ACJYJG_00780).
10) L-Histidinal => L-Histidine. L-Histidinal + H2O + NAD+ <=> L-Histidine + NADH + H+ (R01163, EC 1.1.1.23). Catalysed by histidinol dehydrogenase: hisD.

Lysine biosynthesis, DAP aminotransferase pathway, aspartate => lysine (module M00527, complete in this genome)
1) L-Aspartate => 4-Phospho-L-aspartate. Reaction R00480.
2) 4-Phospho-L-aspartate => L-Aspartate 4-semialdehyde. L-Aspartate 4-semialdehyde + Orthophosphate + NADP+ <=> 4-Phospho-L-aspartate + NADPH + H+ (R02291, EC 1.2.1.11). Catalysed by aspartate-semialdehyde dehydrogenase: asd (ACJYJG_13910).
3) L-Aspartate 4-semialdehyde => (2S,4S)-4-Hydroxy-2,3,4,5-tetrahydrodipicolinate. Reaction R10147.
4) (2S,4S)-4-Hydroxy-2,3,4,5-tetrahydrodipicolinate => 2,3,4,5-Tetrahydrodipicolinate. 2,3,4,5-Tetrahydrodipicolinate + NAD+ + H2O <=> (2S,4S)-4-Hydroxy-2,3,4,5-tetrahydrodipicolinate + NADH + H+ (R04198, EC 1.17.1.8). Catalysed by 4-hydroxy-tetrahydrodipicolinate reductase: dapB (ACJYJG_20285). Alternatively: 2,3,4,5-Tetrahydrodipicolinate + NADP+ + H2O <=> (2S,4S)-4-Hydroxy-2,3,4,5-tetrahydrodipicolinate + NADPH + H+ (R04199, EC 1.17.1.8). Catalysed by 4-hydroxy-tetrahydrodipicolinate reductase: dapB.
5) 2,3,4,5-Tetrahydrodipicolinate => LL-2,6-Diaminoheptanedioate. Reaction R07613.
6) LL-2,6-Diaminoheptanedioate <=> meso-2,6-Diaminoheptanedioate (R02735, EC 5.1.1.7). Catalysed by diaminopimelate epimerase: dapF (ACJYJG_21530).
7) meso-2,6-Diaminoheptanedioate => L-Lysine. meso-2,6-Diaminoheptanedioate <=> L-Lysine + CO2 (R00451, EC 4.1.1.20). Catalysed by diaminopimelate decarboxylase: lysA (ACJYJG_03000), lysA (ACJYJG_20715).

Shikimate pathway, phosphoenolpyruvate + erythrose-4P => chorismate (module M00022, complete in this genome)
1) Phosphoenolpyruvate + D-Erythrose 4-phosphate => 2-Dehydro-3-deoxy-D-arabino-heptonate 7-phosphate. Phosphoenolpyruvate + D-Erythrose 4-phosphate + H2O <=> 2-Dehydro-3-deoxy-D-arabino-heptonate 7-phosphate + Orthophosphate (R01826, EC 2.5.1.54). Catalysed by 3-deoxy-7-phosphoheptulonate synthase: aroF (ACJYJG_09410).
2) 2-Dehydro-3-deoxy-D-arabino-heptonate 7-phosphate => 3-Dehydroquinate. 2-Dehydro-3-deoxy-D-arabino-heptonate 7-phosphate <=> 3-Dehydroquinate + Orthophosphate (R03083, EC 4.2.3.4). Catalysed by 3-dehydroquinate synthase: aroB (ACJYJG_20410).
3) 3-Dehydroquinate => 3-Dehydroshikimate. 3-Dehydroquinate <=> 3-Dehydroshikimate + H2O (R03084, EC 4.2.1.10). Catalysed by 3-dehydroquinate dehydratase II: aroQ (ACJYJG_21055).
4) 3-Dehydroshikimate => Shikimate. Reaction R02413.
5) Shikimate => Shikimate 3-phosphate. Reaction R02412.
6) Shikimate 3-phosphate => 5-O-(1-Carboxyvinyl)-3-phosphoshikimate. Phosphoenolpyruvate + Shikimate 3-phosphate <=> Orthophosphate + 5-O-(1-Carboxyvinyl)-3-phosphoshikimate (R03460, EC 2.5.1.19). Catalysed by 3-phosphoshikimate 1-carboxyvinyltransferase: aroA (ACJYJG_21695).
7) 5-O-(1-Carboxyvinyl)-3-phosphoshikimate => Chorismate. 5-O-(1-Carboxyvinyl)-3-phosphoshikimate <=> Chorismate + Orthophosphate (R01714, EC 4.2.3.5). Catalysed by chorismate synthase: aroC (ACJYJG_20415).

Glycolysis, core module involving three-carbon compounds (module M00002, complete in this genome)
1) Glycerone phosphate <=> D-Glyceraldehyde 3-phosphate. D-Glyceraldehyde 3-phosphate <=> Glycerone phosphate (R01015, EC 5.3.1.1). Catalysed by triosephosphate isomerase (TIM): tpiA (ACJYJG_00940).
2) D-Glyceraldehyde 3-phosphate <=> 3-Phospho-D-glyceroyl phosphate. D-Glyceraldehyde 3-phosphate + Orthophosphate + NAD+ <=> 3-Phospho-D-glyceroyl phosphate + NADH + H+ (R01061, EC 1.2.1.12). Catalysed by glyceraldehyde 3-phosphate dehydrogenase (phosphorylating): gap (ACJYJG_00930), gap (ACJYJG_16720).
3) 3-Phospho-D-glyceroyl phosphate <=> 3-Phospho-D-glycerate. Reaction R01512.
4) 3-Phospho-D-glycerate <=> 2-Phospho-D-glycerate. 2-Phospho-D-glycerate <=> 3-Phospho-D-glycerate (R01518, EC 5.4.2.12). Catalysed by 2,3-bisphosphoglycerate-independent phosphoglycerate mutase: gpmI (ACJYJG_00945).
5) 2-Phospho-D-glycerate <=> Phosphoenolpyruvate. 2-Phospho-D-glycerate <=> Phosphoenolpyruvate + H2O (R00658, EC 4.2.1.11). Catalysed by enolase 1/2/3: eno (ACJYJG_00950).
6) Phosphoenolpyruvate => Pyruvate. ATP + Pyruvate <=> ADP + Phosphoenolpyruvate (R00200, EC 2.7.1.40). Catalysed by pyruvate kinase: pyk (ACJYJG_01925), pyk (ACJYJG_09855).

Formaldehyde assimilation, ribulose monophosphate pathway (module M00345, complete in this genome)
1) D-Ribulose 5-phosphate + Formaldehyde <=> D-arabino-Hex-3-ulose 6-phosphate (R05338, EC 4.1.2.43). Catalysed by 3-hexulose-6-phosphate synthase: hxlA (ACJYJG_12755).
2) D-arabino-Hex-3-ulose 6-phosphate <=> D-Fructose 6-phosphate (R05339, EC 5.3.1.27). Catalysed by 6-phospho-3-hexuloisomerase: hxlB (ACJYJG_12760).
3) D-Fructose 6-phosphate <=> D-Fructose 1,6-bisphosphate. ATP + D-Fructose 6-phosphate <=> ADP + D-Fructose 1,6-bisphosphate (R00756, EC 2.7.1.11). Catalysed by 6-phosphofructokinase 1: pfkA (ACJYJG_10420).
4) D-Fructose 1,6-bisphosphate <=> D-Glyceraldehyde 3-phosphate. D-Fructose 1,6-bisphosphate <=> Glycerone phosphate + D-Glyceraldehyde 3-phosphate (R01068, EC 4.1.2.13). Catalysed by fructose-bisphosphate aldolase, class II: fba (ACJYJG_00620).

Pentose phosphate pathway, non-oxidative phase, fructose-6P => ribose-5P (module M00007, complete in this genome)
1) D-Fructose 6-phosphate + D-Glyceraldehyde 3-phosphate <=> D-Erythrose 4-phosphate + D-Xylulose 5-phosphate (R01067, EC 2.2.1.1). Catalysed by transketolase: tkt (ACJYJG_07415).
2) D-Erythrose 4-phosphate + D-Fructose 6-phosphate <=> Sedoheptulose 7-phosphate + D-Glyceraldehyde 3-phosphate. Sedoheptulose 7-phosphate + D-Glyceraldehyde 3-phosphate <=> D-Erythrose 4-phosphate + D-Fructose 6-phosphate (R08575, EC 2.2.1.2). Catalysed by transaldolase: fsa (ACJYJG_19740), fsa (ACJYJG_26290).
3) Sedoheptulose 7-phosphate + D-Glyceraldehyde 3-phosphate <=> D-Ribose 5-phosphate + D-Xylulose 5-phosphate (R01641, EC 2.2.1.1). Catalysed by transketolase: tkt.
4) D-Xylulose 5-phosphate <=> D-Ribulose 5-phosphate. Reaction R01529.
5) D-Ribulose 5-phosphate <=> D-Ribose 5-phosphate. D-Ribose 5-phosphate <=> D-Ribulose 5-phosphate (R01056, EC 5.3.1.6). Catalysed by ribose 5-phosphate isomerase A: rpiA (ACJYJG_11030).

Cysteine biosynthesis, serine => cysteine (module M00021, complete in this genome)
1) L-Serine => O-Acetyl-L-serine. L-Serine + Acetyl-CoA <=> O-Acetyl-L-serine + CoA (R00586, EC 2.3.1.30). Catalysed by serine O-acetyltransferase: cysE (ACJYJG_27865).
2) O-Acetyl-L-serine + Hydrogen sulfide => L-Cysteine. O-Acetyl-L-serine + Hydrogen sulfide <=> L-Cysteine + Acetate (R00897, EC 2.5.1.47). Catalysed by cysteine synthase: cysK (ACJYJG_00335), cysK (ACJYJG_12550), cysK (ACJYJG_21280).

Citrate cycle, first carbon oxidation, oxaloacetate => 2-oxoglutarate (module M00010, complete in this genome)
1) Oxaloacetate + Acetyl-CoA => Citrate. Citrate + CoA <=> Acetyl-CoA + H2O + Oxaloacetate (R00351, EC 2.3.3.5). Catalysed by 2-methylcitrate synthase: citZ (ACJYJG_09875).
2) Citrate => Isocitrate. Reaction R01325 then R01900 or R01324.
3) Isocitrate => 2-Oxoglutarate. Isocitrate + NADP+ <=> Oxalosuccinate + NADPH + H+ (R01899, EC 1.1.1.42). Catalysed by isocitrate dehydrogenase: icd (ACJYJG_09880). Then: Oxalosuccinate <=> 2-Oxoglutarate + CO2 (R00268, EC 1.1.1.42). Catalysed by isocitrate dehydrogenase: icd. Alternatively: Isocitrate + NADP+ <=> 2-Oxoglutarate + CO2 + NADPH + H+ (R00267, EC 1.1.1.42). Catalysed by isocitrate dehydrogenase: icd.

Methionine biosynthesis, aspartate => homoserine => methionine (module M00017, partly present)
1) L-Aspartate => 4-Phospho-L-aspartate. Reaction R00480.
2) 4-Phospho-L-aspartate => L-Aspartate 4-semialdehyde. Reaction R02291 (asd), as in step 2 of module M00527.
3) L-Aspartate 4-semialdehyde => L-Homoserine. Reaction R01773 or R01775.
4) L-Homoserine => O-Succinyl-L-homoserine. Succinyl-CoA + L-Homoserine <=> CoA + O-Succinyl-L-homoserine (R01777, EC 2.3.1.46). Catalysed by homoserine O-acetyltransferase/O-succinyltransferase: ACJYJG_17690; homoserine O-succinyltransferase/O-acetyltransferase: metA (ACJYJG_09300).
5) O-Succinyl-L-homoserine => L-Cystathionine. Reaction R03260.
6) From the product of step 3: L-Homoserine => O-Phospho-L-homoserine. ATP + L-Homoserine <=> ADP + O-Phospho-L-homoserine (R01771, EC 2.7.1.39). Catalysed by homoserine kinase: thrB (ACJYJG_25030).
7) O-Phospho-L-homoserine => L-Cystathionine. Reaction R13363.
8) L-Cystathionine => L-Homocysteine. L-Cystathionine + H2O <=> L-Homocysteine + Ammonia + Pyruvate (R01286, EC 4.4.1.13). Catalysed by cysteine-S-conjugate beta-lyase: ACJYJG_21895.
9) L-Homocysteine => L-Methionine. 5-Methyltetrahydrofolate + L-Homocysteine <=> Tetrahydrofolate + L-Methionine (R00946, EC 2.1.1.13). Catalysed by 5-methyltetrahydrofolate--homocysteine methyltransferase: metH (ACJYJG_19350). Alternatively: 5-Methyltetrahydropteroyltri-L-glutamate + L-Homocysteine <=> Tetrahydropteroyltri-L-glutamate + L-Methionine (R04405, EC 2.1.1.14). Catalysed by 5-methyltetrahydropteroyltriglutamate--homocysteine methyltransferase: metE (ACJYJG_15100), metE (ACJYJG_29090).

Phenylalanine biosynthesis, chorismate => phenylpyruvate => phenylalanine (module M00024, partly present)
1) Chorismate <=> Prephenate (R01715, EC 5.4.99.5). Catalysed by chorismate mutase: aroH (ACJYJG_20405).
2) Prephenate => Phenylpyruvate. Prephenate <=> Phenylpyruvate + H2O + CO2 (R01373, EC 4.2.1.51). Catalysed by prephenate dehydratase: pheA (ACJYJG_25025).
3) Phenylpyruvate => L-Phenylalanine. L-Phenylalanine + 2-Oxoglutarate <=> Phenylpyruvate + L-Glutamate (R00694, EC 2.6.1.9). Catalysed by histidinol-phosphate aminotransferase: hisC.

Isoleucine biosynthesis, pyruvate => 2-oxobutanoate (module M00535, partly present)
1) Pyruvate => (R)-2-Methylmalate. Reaction R07399.
2) (R)-2-Methylmalate => 2-Methylmaleate. (R)-2-Methylmalate <=> 2-Methylmaleate + H2O (R03896, EC 4.2.1.35). Catalysed by 3-isopropylmalate/(R)-2-methylmalate dehydratase large subunit: leuC (ACJYJG_20105); 3-isopropylmalate/(R)-2-methylmalate dehydratase small subunit: leuD (ACJYJG_20100).
3) 2-Methylmaleate => D-erythro-3-Methylmalate. 2-Methylmaleate + H2O <=> D-erythro-3-Methylmalate (R03898, EC 4.2.1.35). Catalysed by 3-isopropylmalate/(R)-2-methylmalate dehydratase large subunit: leuC; 3-isopropylmalate/(R)-2-methylmalate dehydratase small subunit: leuD.
4) D-erythro-3-Methylmalate => 2-Oxobutanoate. 2-Oxobutanoate + CO2 + NADH + H+ <=> D-erythro-3-Methylmalate + NAD+ (R00994, EC 1.1.1.85). Catalysed by 3-isopropylmalate dehydrogenase: leuB (ACJYJG_09105).

Proline biosynthesis, glutamate => proline (module M00015, partly present)
1) L-Glutamate => L-Glutamyl 5-phosphate. ATP + L-Glutamate <=> ADP + L-Glutamyl 5-phosphate (R00239, EC 2.7.2.11). Catalysed by glutamate 5-kinase: proB (ACJYJG_20145).
2) L-Glutamyl 5-phosphate => L-Glutamate 5-semialdehyde. Reaction R03313.
3) L-Glutamate 5-semialdehyde => (S)-1-Pyrroline-5-carboxylate. L-Glutamate 5-semialdehyde <=> (S)-1-Pyrroline-5-carboxylate + H2O (R03314). Non-enzymatic.
4) (S)-1-Pyrroline-5-carboxylate => L-Proline. L-Proline + NADP+ <=> (S)-1-Pyrroline-5-carboxylate + NADPH + H+ (R01251, EC 1.5.1.2). Catalysed by pyrroline-5-carboxylate reductase: proC (ACJYJG_20155).

Arginine biosynthesis, ornithine => arginine (module M00844, partly present)
1) Carbamoyl phosphate + L-Ornithine => L-Citrulline. Carbamoyl phosphate + L-Ornithine <=> Orthophosphate + L-Citrulline (R01398, EC 2.1.3.3). Catalysed by ornithine carbamoyltransferase: argF (ACJYJG_28140).
2) L-Citrulline + L-Aspartate => N-(L-Arginino)succinate. Reaction R01954.
3) N-(L-Arginino)succinate => L-Arginine + Fumarate. N-(L-Arginino)succinate <=> Fumarate + L-Arginine (R01086, EC 4.3.2.1). Catalysed by argininosuccinate lyase: argH (ACJYJG_23785), argH (ACJYJG_28130).

Further reactions
* N-Acetyl-L-glutamate => N-Acetyl-L-glutamate 5-phosphate. ATP + N-Acetyl-L-glutamate <=> ADP + N-Acetyl-L-glutamate 5-phosphate (R02649, EC 2.7.2.8). Catalysed by acetylglutamate kinase: argB (ACJYJG_28150).
* N-Acetyl-L-glutamate 5-phosphate => N-Acetyl-L-glutamate 5-semialdehyde. N-Acetyl-L-glutamate 5-semialdehyde + Orthophosphate + NADP+ <=> N-Acetyl-L-glutamate 5-phosphate + NADPH + H+ (R03443, EC 1.2.1.38). Catalysed by N-acetyl-gamma-glutamyl-phosphate reductase: argC (ACJYJG_28160).
* L-Threonine => 2-Oxobutanoate. L-Threonine <=> 2-Oxobutanoate + Ammonia (R00996, EC 4.3.1.19). Catalysed by threonine dehydratase: ilvA (ACJYJG_04220).
* L-Methionine => S-Adenosyl-L-methionine. Orthophosphate + Diphosphate + S-Adenosyl-L-methionine <=> ATP + L-Methionine + H2O (R00177, EC 2.5.1.6). Catalysed by S-adenosylmethionine synthetase: metK (ACJYJG_28330).
* Chorismate => Anthranilate. Chorismate + Ammonia <=> Anthranilate + Pyruvate + H2O (R00985, EC 4.1.3.27). Catalysed by anthranilate synthase component I: trpE (ACJYJG_20400).
* Chorismate => Anthranilate. Chorismate + L-Glutamine <=> Anthranilate + Pyruvate + L-Glutamate (R00986, EC 4.1.3.27). Catalysed by anthranilate synthase component I: trpE.
* Indoleglycerol phosphate => L-Tryptophan. L-Serine + Indoleglycerol phosphate <=> L-Tryptophan + D-Glyceraldehyde 3-phosphate + H2O (R02722, EC 4.2.1.20). Catalysed by tryptophan synthase alpha chain: trpA (ACJYJG_20375).
* O-Phospho-L-homoserine => L-Threonine. O-Phospho-L-homoserine + H2O <=> L-Threonine + Orthophosphate (R01466, EC 4.2.3.1). Catalysed by threonine synthase: thrC (ACJYJG_25035).
* 3-Phosphonooxypyruvate <=> O-Phospho-L-serine. O-Phospho-L-serine + 2-Oxoglutarate <=> 3-Phosphonooxypyruvate + L-Glutamate (R04173, EC 2.6.1.52). Catalysed by phosphoserine aminotransferase: serC (ACJYJG_09420).
* 3-(4-Hydroxyphenyl)pyruvate => L-Tyrosine. L-Tyrosine + 2-Oxoglutarate <=> 3-(4-Hydroxyphenyl)pyruvate + L-Glutamate (R00734, EC 2.6.1.9). Catalysed by histidinol-phosphate aminotransferase: hisC.
* L-Arogenate => L-Phenylalanine. L-Arogenate <=> L-Phenylalanine + H2O + CO2 (R00691, EC 4.2.1.51). Catalysed by prephenate dehydratase: pheA.
* alpha-Isopropylmalate => (2R,3S)-3-Isopropylmalate. (2R,3S)-3-Isopropylmalate <=> alpha-Isopropylmalate (R10170, EC 4.2.1.33). Catalysed by 3-isopropylmalate/(R)-2-methylmalate dehydratase large subunit: leuC; 3-isopropylmalate/(R)-2-methylmalate dehydratase small subunit: leuD.
* (2R,3S)-3-Isopropylmalate => 4-Methyl-2-oxopentanoate. (2R,3S)-3-Isopropylmalate + NAD+ <=> 4-Methyl-2-oxopentanoate + CO2 + NADH + H+ (R10052, EC 1.1.1.85). Catalysed by 3-isopropylmalate dehydrogenase: leuB.
* L-Glutamate => L-Glutamine. ATP + L-Glutamate + Ammonia <=> ADP + Orthophosphate + L-Glutamine (R00253, EC 6.3.1.2). Catalysed by glutamine synthetase: glnA (ACJYJG_09415), glnA (ACJYJG_19415).
* L-Glutamine => L-Glutamate. 2 L-Glutamate + NADP+ <=> L-Glutamine + 2-Oxoglutarate + NADPH + H+ (R00114, EC 1.4.1.13). Catalysed by glutamate synthase (NADPH) small chain: ACJYJG_19165.
* Glycine <=> L-Serine. 5,10-Methylenetetrahydrofolate + Glycine + H2O <=> Tetrahydrofolate + L-Serine (R00945, EC 2.1.2.1). Catalysed by glycine hydroxymethyltransferase: glyA (ACJYJG_28505).
* L-Serine => Pyruvate. L-Serine <=> Pyruvate + Ammonia (R00220, EC 4.3.1.19). Catalysed by threonine dehydratase: ilvA.
* (S)-1-Pyrroline-5-carboxylate => L-Proline. L-Proline + NAD+ <=> (S)-1-Pyrroline-5-carboxylate + NADH + H+ (R01248, EC 1.5.1.2). Catalysed by pyrroline-5-carboxylate reductase: proC.
* O-Phospho-L-serine => L-Cysteine. O-Phospho-L-serine + Hydrogen sulfide <=> L-Cysteine + Orthophosphate (R07274, EC 2.5.1.47). Catalysed by cysteine synthase: cysK.
* L-Histidinol => L-Histidine. L-Histidinol + 2 NAD+ + H2O <=> L-Histidine + 2 NADH + 2 H+ (R01158, EC 1.1.1.23). Catalysed by histidinol dehydrogenase: hisD.
* L-Leucine <=> 4-Methyl-2-oxopentanoate. L-Leucine + 2-Oxoglutarate <=> 4-Methyl-2-oxopentanoate + L-Glutamate (R01090, EC 2.6.1.42). Catalysed by branched-chain amino acid aminotransferase: ilvE.

Modules complete in this genome
* Lysine biosynthesis, DAP dehydrogenase pathway, aspartate => lysine (M00526)
* Lysine biosynthesis, DAP aminotransferase pathway, aspartate => lysine (M00527)
* Valine/isoleucine biosynthesis, pyruvate => valine / 2-oxobutanoate => isoleucine (M00019)
* Cysteine biosynthesis, serine => cysteine (M00021)
* Shikimate pathway, phosphoenolpyruvate + erythrose-4P => chorismate (M00022)
* Histidine biosynthesis, PRPP => histidine (M00026)
* Formaldehyde assimilation, ribulose monophosphate pathway (M00345)
* Citrate cycle, first carbon oxidation, oxaloacetate => 2-oxoglutarate (M00010)
* Glycolysis, core module involving three-carbon compounds (M00002)
* Pentose phosphate pathway, non-oxidative phase, fructose-6P => ribose-5P (M00007)
* Isoleucine biosynthesis, threonine => 2-oxobutanoate => isoleucine (M00570)
* Pentose phosphate pathway, archaea, fructose-6P => ribose-5P (M00580)
* Leucine biosynthesis, 2-oxoisovalerate => 2-oxoisocaproate (M00432)
